Ascorbate and aldarate metabolism in Streptococcus criceti
Subsystem of Streptococcus_criceti_MAG_02_testmultiplegenomes (TheMEMOLab/SalmonMicrobialGenomeAtlas_SMGA), a genome-scale metabolic model of Streptococcus criceti. It holds 3 reactions and 3 genes.
The model file names no subsystems; reactions are grouped by the subsystem or pathway that their identifiers have in BiGG, VMH, KEGG or MetaCyc, so a group may be only a fragment of its pathway.

- D-Glucarate => H2O + 5-Dehydro-4-deoxy-D-glucarate in the cytosol. D Glucarate hydro lyase (EC 4.2.1.40), encoded by Streptococcus_criceti_MAG_02__testmultiplegenomes.RAST.CDS.2214.
- H2O + L-ascorbate-6-phosphate => 3-keto-L-gulonate-6-phosphate in the cytosol. R07677 (EC 3.1.1.-), encoded by Streptococcus_criceti_MAG_02__testmultiplegenomes.RAST.CDS.586 or Streptococcus_criceti_MAG_02__testmultiplegenomes.RAST.CDS.1333.
- D-Glucarate => H2O + 2dh3dglc in the cytosol. D glucarate hydro lyase (EC 4.2.1.40), encoded by Streptococcus_criceti_MAG_02__testmultiplegenomes.RAST.CDS.2214.